1407463.3 (emmamglass/Bacterial_Pathogens_GENRE_Database): Pentose phosphate pathway
Organism: Helicobacter pylori BM012S
14 reactions and 14 genes.
The model file names no subsystems; reactions are grouped by the subsystem or pathway that their identifiers have in BiGG, VMH, KEGG or MetaCyc, so a group may be only a fragment of its pathway.
Identifiers like hpy:HP0742 are KEGG genes, often of other species, which seem to stand in for this genome's matching genes.

reaction | equation | compartment | EC | gene rule | PMID
5-phosphoribose pyrophosphorylase | ribose-5-phosphate + ATP <-> AMP + H+ + PRPP | cytosol | 2.7.6.1 | hpy:HP0742 | -
6-phosphoglucose dehydrogenase | NADP + beta-D-Glucose 6-phosphate <-> 6-phospho-D-glucono-1-5-lactone + NADPH + H+ | cytosol | 1.1.1.49 | heb:U063_1417 | -
6-Phosphogluconolactonase | H2O + 6-phospho-D-glucono-1-5-lactone <-> 6-Phospho-D-gluconate + H+ | cytosol | 3.1.1.31 | heb:U063_1418 | -
6-Phospho-D-gluconate hydro-lyase(2-dehydro-3-deoxy-6-phospho-D-gluconate-forming) | 6-Phospho-D-gluconate -> 2-Dehydro-3-deoxy-D-galactonate 6-phosphate + H2O | cytosol | 4.2.1.12 | heb:U063_1416 | -
Phosphogluconate Dehydrogenase (Decarboxylating) | NADP + 6-Phospho-D-gluconate <-> NADPH + CO2 + D-Ribulose5-phosphate | cytosol | 1.1.1.351, 1.1.1.44 | snu:SPNA45_01674 | -
Erythrose-4-Phosphate Epimerase | D-Ribulose5-phosphate <-> D-Xylulose5-phosphate | cytosol | 5.1.3.1 | heb:U063_1570 | -
Transketolase | alpha-D-Ribose 5-phosphate + D-Xylulose5-phosphate <-> Sedoheptulose7-phosphate + Glyceraldehyde3-phosphate | cytosol | 2.2.1.1 | heb:U063_1292 | -
2-Deoxy-D-Ribose-5-Phosphate Acetaldehyde-Lyase (D-Glyceraldehyde-3-Phosphate-Forming) | deoxyribose-5-phosphate <-> Acetaldehyde + Glyceraldehyde3-phosphate | cytosol | 4.1.2.4 | tid:Thein_0176 | -
D-Fructose 6-phosphate:D-glyceraldehyde-3-phosphate glycolaldehyde transferase | D-Xylulose5-phosphate + D-Erythrose4-phosphate <-> 6-O-phosphonato-beta-D-fructofuranose + Glyceraldehyde3-phosphate | cytosol | 2.2.1.1 | heb:U063_1292 | -
Transaldolase | Glyceraldehyde3-phosphate + Sedoheptulose7-phosphate <-> D-fructose-6-phosphate + D-Erythrose4-phosphate | cytosol | 2.2.1.2 | heb:U063_1517 | -
2-Dehydro-3-Deoxy-D-Gluconate-6-Phosphate D-Glyceraldehyde-3-Phosphate-Lyase | 2-Keto-3-deoxy-6-phosphogluconate <-> Pyruvate + Glyceraldehyde3-phosphate | cytosol | 4.1.2.-, 4.1.2.14 | heb:U063_1415 | -
5-phosphoribose isomerase | ribose-5-phosphate <-> D-Ribulose5-phosphate | cytosol | 5.3.1.6 | heb:U063_0879 | -
Phosphoglucomutase | Ribose 1-phosphate <-> alpha-D-Ribose 5-phosphate | cytosol | 5.4.2.2, 5.4.2.7 | stur:STURON_00823 or heb:U063_0173 or heb:U063_0331 | -
2-Deoxy-D-ribose 1-phosphate 1,5-phosphomutase | deoxyribose-1-phosphate <-> deoxyribose-5-phosphate | cytosol | 5.4.2.7 | heb:U063_0173 | -